AGORA2 Acinetobacter sp ATCC 27244: Terpenoid backbone biosynthesis
Organism: Acinetobacter sp ATCC 27244
14 reactions and 8 genes.

1. 1-deoxy-D-xylulose 5-phosphate synthase, EC 4.1.3.37
   Glyceraldehyde 3-phosphate + proton + Pyruvate -> Carbon dioxide + 1-deoxy-D-xylulose 5-phosphate  (cytosol)
   Genes: HMPREF0023_RS03250

2. 1-deoxy-D-xylulose reductoisomerase, reversible, EC 1.1.1.267
   1-deoxy-D-xylulose 5-phosphate + proton + Nicotinamide adenine dinucleotide phosphate - reduced <-> 2-C-methyl-D-erythritol 4-phosphate + Nicotinamide adenine dinucleotide phosphate  (cytosol)
   Genes: HMPREF0023_RS05855

3. 2-C-methyl-D-erythritol 4-phosphate cytidylyltransferase, EC 2.7.7.60
   2-C-methyl-D-erythritol 4-phosphate + CTP + proton -> 4-(cytidine 5-diphospho)-2-C-methyl-D-erythritol + Diphosphate  (cytosol)
   Genes: HMPREF0023_RS15235

4. 4-(cytidine 5-diphospho)-2-C-methyl-D-erythritol kinase, EC 2.7.1.148
   4-(cytidine 5-diphospho)-2-C-methyl-D-erythritol + ATP -> 2-phospho-4-(cytidine 5-diphospho)-2-C-methyl-D-erythritol + ADP + proton  (cytosol)
   Genes: HMPREF0023_RS15050

5. 2-C-methyl-D-erythritol 2,4-cyclodiphosphate synthase, EC 4.6.1.12
   2-phospho-4-(cytidine 5-diphospho)-2-C-methyl-D-erythritol -> 2-C-methyl-D-erythritol 2,4-cyclodiphosphate + CMP  (cytosol)
   Genes: HMPREF0023_RS05910

6. 2C-methyl-D-erythritol 2,4 cyclodiphosphate dehydratase, EC 1.17.7.1
   2-C-methyl-D-erythritol 2,4-cyclodiphosphate + Nicotinamide adenine dinucleotide - reduced -> 1-hydroxy-2-methyl-2-(E)-butenyl 4-diphosphate + Water + Nicotinamide adenine dinucleotide  (cytosol)
   Genes: HMPREF0023_RS13870

7. 1-hydroxy-2-methyl-2-(E)-butenyl 4-diphosphate reductase (dmpp), EC 1.17.1.2
   1-hydroxy-2-methyl-2-(E)-butenyl 4-diphosphate + proton + Nicotinamide adenine dinucleotide - reduced -> Dimethylallyl diphosphate + Water + Nicotinamide adenine dinucleotide  (cytosol)
   Genes: HMPREF0023_RS02900

8. 4-hydroxy-3-methylbut-2-enyl diphosphate reductase (NADP), reversible, EC 1.17.1.2
   1-hydroxy-2-methyl-2-(E)-butenyl 4-diphosphate + proton + Nicotinamide adenine dinucleotide phosphate - reduced <-> Dimethylallyl diphosphate + Water + Nicotinamide adenine dinucleotide phosphate  (cytosol)
   Genes: HMPREF0023_RS02900

9. 1-hydroxy-2-methyl-2-(E)-butenyl 4-diphosphate reductase (ipdp), EC 1.17.1.2
   1-hydroxy-2-methyl-2-(E)-butenyl 4-diphosphate + proton + Nicotinamide adenine dinucleotide - reduced -> Water + Isopentenyl diphosphate + Nicotinamide adenine dinucleotide  (cytosol)
   Genes: HMPREF0023_RS02900

10. all-trans-Heptaprenyltransferase, EC 2.5.1.90
   all-trans-Heptaprenyl diphosphate + Isopentenyl diphosphate -> all-trans-Octaprenyl diphosphate + Diphosphate  (cytosol)

11. trans-hexaprenyltranstransferase, EC 2.5.1.30
   all-trans-Hexaprenyl diphosphate + Isopentenyl diphosphate -> all-trans-Heptaprenyl diphosphate + Diphosphate  (cytosol)

12. Hexaprenyl-pyrophosphate-synthase, EC 2.5.1.83
   Farnesyl diphosphate + 3 Isopentenyl diphosphate -> all-trans-Hexaprenyl diphosphate + 3 Diphosphate  (cytosol)

13. isopentenyl-diphosphateNAD(P)+ oxidoreductase, EC 1.17.1.2
   1-hydroxy-2-methyl-2-(E)-butenyl 4-diphosphate + proton + Nicotinamide adenine dinucleotide phosphate - reduced -> Water + Isopentenyl diphosphate + Nicotinamide adenine dinucleotide phosphate  (cytosol)
   Genes: HMPREF0023_RS02900

14. solanesyl-diphosphate:4-hydroxybenzoate nonaprenyltransferase
   4-hydroxybenzoate + all-trans-Nonaprenyl diphosphate; solanesyl diphosphate <-> Nonaprenyl-4-hydroxybenzoate + Diphosphate  (cytosol)
   Genes: HMPREF0023_RS01235